Reactions with no subsystem in Acidithiobacillus ferrivorans SS3 (part 4 of 4)
Subsystem of Path2Models BMID000000141132, a genome-scale metabolic model of Acidithiobacillus ferrivorans SS3. It holds 563 reactions and 351 genes.

- H2O + cis-aconitate(3-) <-> D-threo-isocitrate(3-) in the intracellular. MNXR444_i (EC 4.2.1.3), encoded by MetaCyc_GH39_634_MONOMER.
- citrate <-> D-threo-isocitrate(3-) in the intracellular. RXN-14047, encoded by MetaCyc_GH39_634_MONOMER.
- H(+) + ascorbate + L-dehydroascorbate <-> 2 Ascorbate radical in the intracellular. MNXR57496_i (EC 1.11.1.11), no gene assigned.
- 2 H2O + 2 Ascorbate radical <-> 2 H(+) + 2 ascorbate + hydrogen peroxide in the intracellular. MNXR56782_i (EC 1.11.1.11), no gene assigned.
- H(+) + 2 ascorbate + hydrogen peroxide <-> ascorbate + 2 H2O + L-dehydroascorbate in the intracellular. MNXR22154_i (EC 1.11.1.11), no gene assigned.
- H(+) + H2O + L-dehydroascorbate <-> dehydroascorbate (bicyclic form) in the intracellular. MNXR22392_i, no gene assigned.
- 3 H(+) + cyclic-2,3-O-oxalyl-L-threonate <-> dehydroascorbate (bicyclic form) in the intracellular. MNXR22397_i, no gene assigned.
- H(+) + 2,3-diketogulonate <-> dehydroascorbate (bicyclic form) in the intracellular. MNXR22391_i, no gene assigned.
- 3 H(+) + L-threonate + oxalate(2-) <-> hydrogen peroxide + dehydroascorbate (bicyclic form) in the intracellular. MNXR22393_i, no gene assigned.
- H(+) + CoA + succinate(2-) + GTP <-> GDP(2-) + phosphate + succinyl-CoA in the intracellular. MNXR64188_i (EC 6.2.1.4), encoded by MetaCyc_GH39_638_MONOMER.
- H2O + dGDP + an oxidized NrdH glutaredoxin-like protein <-> GDP(2-) + a reduced NrdH glutaredoxin-like protein in the intracellular. MNXR63988_i (EC 1.17.4.-), no gene assigned.
- CDP + an oxidized NrdH glutaredoxin-like protein <-> H2O + dCDP + a reduced NrdH glutaredoxin-like protein in the intracellular. MNXR62119_i (EC 1.17.4.-), no gene assigned.
- UDP + a reduced NrdH glutaredoxin-like protein <-> H2O + dUDP + an oxidized NrdH glutaredoxin-like protein in the intracellular. MNXR63986_i (EC 1.17.4.-), no gene assigned.
- H2O + dADP + an oxidized NrdH glutaredoxin-like protein <-> ADP + a reduced NrdH glutaredoxin-like protein in the intracellular. MNXR63987_i (EC 1.17.4.-), no gene assigned.
- H(+) + guanosine 3',5'-bis(diphosphate) + AMP <-> ATP + GDP(2-) in the intracellular. MNXR55552_i (EC 2.7.6.5), encoded by MetaCyc_GH39_2254_MONOMER.
- GDP(2-) + a 1,4-β-D-glucan <-> cellulose + GDP-D-glucose in the intracellular. MNXR61898_i (EC 2.4.1.29), encoded by MetaCyc_GH39_1336_MONOMER or MetaCyc_GH39_1337_MONOMER or MetaCyc_GH39_1611_MONOMER or MetaCyc_GH39_1619_MONOMER or MetaCyc_GH39_1620_MONOMER.
- cellodextrin <-> cellulose + H2O in the intracellular. MNXR49662_i (EC 3.2.1.4), encoded by MetaCyc_GH39_274_MONOMER or MetaCyc_GH39_316_MONOMER or MetaCyc_GH39_329_MONOMER or MetaCyc_GH39_1333_MONOMER or MetaCyc_GH39_1612_MONOMER or MetaCyc_GH39_1623_MONOMER.
- cellulose + UDP <-> cellulose + UDP-D-glucose(2-) in the intracellular. MNXR61899_i (EC 2.4.1.12), encoded by MetaCyc_GH39_1336_MONOMER or MetaCyc_GH39_1337_MONOMER or MetaCyc_GH39_1611_MONOMER or MetaCyc_GH39_1619_MONOMER or MetaCyc_GH39_1620_MONOMER.
- H(+) + UDP + alpha,alpha-trehalose <-> D-glucopyranose + UDP-D-glucose(2-) in the intracellular. MNXR63785_i, encoded by MetaCyc_GH39_614_MONOMER.
- a glucosylated glycogenin + UDP <-> a glucosylated glycogenin + UDP-D-glucose(2-) in the intracellular. MNXR63367_i (EC 2.4.1.11), encoded by MetaCyc_GH39_588_MONOMER.
- H(+) + UDP + galactosyl-(glucosyl)3-(heptosyl)3-Kdo2-lipid A-bisphosphate <-> UDP-D-glucose(2-) + galactosyl-(glucosyl)2-(heptosyl)3-Kdo2-lipid A-bisphosphate in the intracellular. MNXR63881_i (EC 2.4.1.58), no gene assigned.
- H(+) + UDP + galactosyl-(glucosyl)2-(heptosyl)3-Kdo2-lipid A-bisphosphate <-> UDP-D-glucose(2-) + galactosyl-glucosyl-(heptosyl)3-Kdo2-lipid A-bisphosphate in the intracellular. MNXR63880_i (EC 2.4.1.73), no gene assigned.
- H(+) + UDP + galactosyl-glucosyl-(heptosyl)3-Kdo2-lipid A-bisphosphate <-> UDP-alpha-D-galactose + glucosyl-(heptosyl)3-Kdo2-lipid A-bisphosphate in the intracellular. MNXR63879_i (EC 2.4.1.44), no gene assigned.
- H(+) + ADP + glucosyl-(heptosyl)3-Kdo2-lipid A-bisphosphate <-> ATP + glucosyl-(heptosyl)3-Kdo2-lipid A-phosphate in the intracellular. MNXR37957_i (EC 2.7.1.-), no gene assigned.
- H(+) + ADP + glucosyl-(heptosyl)3-Kdo2-lipid A-phosphate <-> ADP-L-glycero-beta-D-manno-heptose + glucosyl-(heptosyl)2-Kdo2-lipid A-phosphate in the intracellular. MNXR37956_i (EC 2.4.-.-), encoded by MetaCyc_GH39_2843_MONOMER.
- H(+) + ADP + glucosyl-(heptosyl)2-Kdo2-lipid A-phosphate <-> ATP + glucosyl-(heptosyl)2-Kdo2-lipid A in the intracellular. MNXR37955_i (EC 2.7.1.-), no gene assigned.
- H(+) + UDP + glucosyl-(heptosyl)2-Kdo2-lipid A <-> UDP-D-glucose(2-) + (heptosyl)2-Kdo2-lipid A in the intracellular. MNXR63878_i (EC 2.4.1.-), no gene assigned.
- H(+) + ADP + (heptosyl)2-Kdo2-lipid A <-> ADP-L-glycero-beta-D-manno-heptose + heptosyl-Kdo2-lipid A in the intracellular. MNXR37951_i (EC 2.-.-.-), encoded by MetaCyc_GH39_76_MONOMER.
- H(+) + ADP + lipid A-core <-> ADP-L-glycero-beta-D-manno-heptose + galactosyl-(glucosyl)3-(heptosyl)3-Kdo2-lipid A-bisphosphate in the intracellular. MNXR37961_i (EC 2.4.-.-), no gene assigned.
- H(+) + heptosyl-Kdo2-lipid IVA + ADP <-> (KDO)2-lipid IVA + ADP-L-glycero-beta-D-manno-heptose in the intracellular. MNXR24189_i, encoded by MetaCyc_GH39_2843_MONOMER.
- 2 H(+) + ADP-L-glycero-beta-D-manno-heptose + Kdo2-lipid A(6-) <-> ADP + heptosyl-Kdo2-lipid A in the intracellular. MNXR37953_i (EC 2.4.-.-), encoded by MetaCyc_GH39_2843_MONOMER.
- H(+) + CoA + itaconate(2-) + GTP <-> itaconyl-CoA(5-) + GDP(2-) + phosphate in the intracellular. Itaconate:CoA ligase (GDP-forming) (EC 6.2.1.4), encoded by MetaCyc_GH39_638_MONOMER.
- H2O + an all-trans-retinyl ester <-> oleate + all-trans-retinol in the intracellular. MNXR22237_i (EC 3.1.1.1), encoded by MetaCyc_GH39_1832_MONOMER.
- H(+) + isobutyryl-CoA + FAD <-> H(+) + FADH2 + methylacrylyl-CoA in the intracellular. MNXR62024_i (EC 1.3.8.-), no gene assigned.
- H2O + methylacrylyl-CoA <-> 3-hydroxy-2-methylpropanoyl-CoA(4-) in the intracellular. MNXR62029_i (EC 4.2.1.17), encoded by MetaCyc_GH39_1615_MONOMER.
- H(+) + CoA + 3-hydroxy-2-isobutyrate <-> 3-hydroxy-2-methylpropanoyl-CoA(4-) + H2O in the intracellular. 3-Hydroxy-2-methylpropanoyl-CoA hydrolase (EC 3.1.2.4), no gene assigned.
- (6S)-5,6,7,8-tetrahydrofolate + N-formylmethionyl-tRNA(fMet) <-> 10-formyltetrahydrofolate(2-) + L-methionyl-tRNA(fMet) in the intracellular. MNXR62026_i (EC 2.1.2.9), encoded by MetaCyc_GH39_16_MONOMER.
- 2 a biotinylated [BCCP monomer] <-> a biotinylated [BCCP dimer] in the intracellular. MNXR22800_i, no gene assigned.
- pyruvate + hydroxylamine <-> H2O + pyruvate oxime in the intracellular. MNXR22557_i, no gene assigned.
- pyruvate + an electron-transfer-related quinol <-> an electron-transfer-related quinone + (R)-lactate in the intracellular. MNXR49244_i (EC 1.1.5.-), no gene assigned.
- isocitrate(3-) <-> citrate in the intracellular. citrate hydroxymutase (EC 4.2.1.3), encoded by Acife_0626.
- (2S)-2-isopropylmalate(2-) <-> (2R,3S)-3-isopropylmalate(2-) in the intracellular. 3-isopropylmalate dehydratase (EC 4.2.1.33), encoded by Acife_1009 or Acife_1010 or MetaCyc_GH39_1017_MONOMER or MetaCyc_GH39_1018_MONOMER.
- 3-trans,5-cis-tetradecadienoyl-CoA <-> 2-trans,5-cis-tetradecadienoyl-CoA in the intracellular. MNXR63919_i, no gene assigned.
- H2O + 2-trans,5-cis-tetradecadienoyl-CoA <-> 3-hydroxy-5-cis-tetradecenoyl-CoA in the intracellular. MNXR24269_i, encoded by MetaCyc_GH39_1615_MONOMER.
- H(+) + N(2)-formyl-N(1)-(5-phospho-D-ribosyl)glycinamide(2-) + ADP + phosphate <-> ATP + formate + N(1)-(5-phospho-D-ribosyl)glycinamide(1-) in the intracellular. glycinamide ribonucleotide transformylase (EC 2.1.2.-), encoded by MetaCyc_GH39_1387_MONOMER or MetaCyc_GH39_1455_MONOMER.
- H2O + formyl-L-methionyl peptide <-> H(+) + formate + methionyl peptide in the intracellular. Formyl-L-methionyl peptide amidohydrolase (EC 3.5.1.88), encoded by MetaCyc_GH39_15_MONOMER or MetaCyc_GH39_649_MONOMER.
- H2O + GTP <-> H(+) + formate + 7,8-dihydroneopterin 3'-triphosphate(4-) in the intracellular. GTP 7,8-8,9-dihydrolase (EC 3.5.4.16), encoded by MetaCyc_GH39_1728_MONOMER.
- H2O + salicyl-6-hydroxy-2-cyclohexene-on-oyl <-> H(+) + salicyl alcohol + 6-hydroxy-2-cyclohexen-one-carboxylate in the intracellular. MNXR22021_i (EC 3.1.1.1), encoded by MetaCyc_GH39_1832_MONOMER.
- H2O + benzyl-6-hydroxy-2-cyclohexene-on-oyl <-> H(+) + benzyl alcohol + 6-hydroxy-2-cyclohexen-one-carboxylate in the intracellular. MNXR22022_i (EC 3.1.1.1), encoded by MetaCyc_GH39_1832_MONOMER.
- a 16S rRNA pseudouridine516 <-> a 16S rRNA uridine516 in the intracellular. MNXR9196_i (EC 5.4.99.19), encoded by MetaCyc_GH39_1245_MONOMER or MetaCyc_GH39_2057_MONOMER or MetaCyc_GH39_2428_MONOMER.
- alpha,alpha-trehalose + phosphate <-> alpha-D-glucose 1-phosphate(2-) + alpha-D-glucose in the intracellular. alpha,alpha-trehalose:phosphate alpha-D-glucosyltransferase (EC 2.4.1.231), encoded by MetaCyc_GH39_614_MONOMER.
- H2O + alpha-maltotriose <-> beta-maltose + alpha-D-glucose in the intracellular. MNXR39720_i (EC 3.2.1.20), no gene assigned.
- beta-D-glucose + alpha-maltotetraose <-> alpha-maltotriose + beta-maltose in the intracellular. MNXR39730_i (EC 2.4.1.25), encoded by MetaCyc_GH39_617_MONOMER.
- alpha,alpha-trehalose <-> beta-maltose in the intracellular. MNXR36980_i (EC 5.4.99.16), encoded by MetaCyc_GH39_614_MONOMER.
- alpha-maltotriose + alpha-D-glucose 1-phosphate(2-) <-> alpha-maltotetraose + phosphate in the intracellular. MNXR39737_i (EC 2.4.1.1), encoded by MetaCyc_GH39_972_MONOMER or MetaCyc_GH39_2050_MONOMER.
- H2O + limit dextrin <-> alpha-maltotetraose + a debranched limit dextrin in the intracellular. MNXR63884_i (EC 3.2.1.33), encoded by MetaCyc_GH39_615_MONOMER.
- beta-D-glucose + a debranched limit dextrin <-> a limit dextrin with short branches + H2O in the intracellular. MNXR19762_i (EC 3.2.1.33), no gene assigned.
- limit dextrin <-> a limit dextrin with short branches in the intracellular. MNXR63669_i (EC 2.4.1.25), encoded by MetaCyc_GH39_315_MONOMER.
- alpha-D-glucose 1-phosphate(2-) <-> a debranched limit dextrin + phosphate in the intracellular. MNXR37839_i (EC 2.4.1.1), encoded by MetaCyc_GH39_972_MONOMER or MetaCyc_GH39_2050_MONOMER.
- alpha-maltotetraose + alpha-D-glucose 1-phosphate(2-) <-> glycogen + phosphate in the intracellular. MNXR37145_i (EC 2.4.1.1), encoded by MetaCyc_GH39_972_MONOMER or MetaCyc_GH39_2050_MONOMER.
- limit dextrin + alpha-D-glucose 1-phosphate(2-) <-> glycogen + phosphate in the intracellular. MNXR61973_i (EC 2.4.1.1), encoded by MetaCyc_GH39_972_MONOMER or MetaCyc_GH39_2050_MONOMER.
- alpha-D-glucose <-> glycogen in the intracellular. MNXR61970_i (EC 2.4.1.18), encoded by MetaCyc_GH39_318_MONOMER.
- H2O + glycogen <-> linear maltodextrin in the intracellular. MNXR63227_i (EC 3.2.1.68), encoded by MetaCyc_GH39_615_MONOMER.
- linear maltodextrin + phosphate <-> linear maltodextrin + alpha-D-glucose 1-phosphate(2-) in the intracellular. 1,4-alpha-D-Glucan:orthophosphate alpha-D-glucosyltransferase (EC 2.4.1.1), encoded by MetaCyc_GH39_972_MONOMER or MetaCyc_GH39_2050_MONOMER.
- linear maltodextrin <-> a maltooligosyl-trehalose in the intracellular. MNXR61837_i (EC 5.4.99.15), encoded by MetaCyc_GH39_617_MONOMER.
- alpha,alpha-trehalose + linear maltodextrin <-> a maltooligosyl-trehalose in the intracellular. MNXR61690_i (EC 3.2.1.141), encoded by MetaCyc_GH39_616_MONOMER.
- a linear malto-oligosaccharide + phosphate <-> a linear malto-oligosaccharide + alpha-D-glucose 1-phosphate(2-) in the intracellular. MNXR37560_i (EC 2.4.1.1), encoded by MetaCyc_GH39_972_MONOMER or MetaCyc_GH39_2050_MONOMER.
- a long-linear glucan + phosphate <-> a long-linear glucan + alpha-D-glucose 1-phosphate(2-) in the intracellular. MNXR37629_i (EC 2.4.1.1), encoded by MetaCyc_GH39_972_MONOMER or MetaCyc_GH39_2050_MONOMER.
- beta-D-glucose 1-phosphate(2-) <-> alpha-D-glucose 1-phosphate(2-) in the intracellular. MNXR37313_i, no gene assigned.
- phosphate + alpha-D-glucose <-> alpha-D-glucose 1-phosphate(2-) + alpha-D-glucose in the intracellular. MNXR63885_i (EC 2.4.1.1), encoded by MetaCyc_GH39_972_MONOMER or MetaCyc_GH39_2050_MONOMER.
- ADP + alpha-D-glucose <-> ADP-D-glucose + alpha-D-glucose in the intracellular. MNXR61972_i (EC 2.4.1.21), encoded by MetaCyc_GH39_588_MONOMER.
- H2O + nigerose <-> 2 alpha-D-glucose in the intracellular. MNXR14470_i (EC 3.2.1.-, 3.2.1.20, 3.2.1.3), encoded by MetaCyc_GH39_274_MONOMER or MetaCyc_GH39_316_MONOMER or MetaCyc_GH39_329_MONOMER or MetaCyc_GH39_1333_MONOMER or MetaCyc_GH39_1612_MONOMER or MetaCyc_GH39_1623_MONOMER.
- H(+) + D-glycero-beta-D-manno-heptose 1,7-bisphosphate + ADP <-> D-glycero-D-manno-heptose 7-phosphate + ATP in the intracellular. MNXR58824_i (EC 2.7.1.167), encoded by MetaCyc_GH39_1781_MONOMER.
- sedoheptulose 7-phosphate(2-) <-> D-glycero-D-manno-heptose 7-phosphate in the intracellular. D-glycero-beta-D-manno-heptose-7-phosphate aldose-ketose-isomerase (EC 5.3.1.28), encoded by MetaCyc_GH39_79_MONOMER.
- Leu-tRNA(Leu) + protein polypeptide chain <-> L-leucyl-protein + polynucleotide in the intracellular. L-Leucyl-tRNA:protein leucyltransferase (EC 2.3.2.6), encoded by MetaCyc_GH39_2830_MONOMER.
- H2O + N-substituted aminoacyl-tRNA <-> an N-substituted amino acid + polynucleotide in the intracellular. MNXR61873_i (EC 3.1.1.29), encoded by MetaCyc_GH39_1263_MONOMER.
- (S)-4,5-dihydroxypentane-2,3-dione <-> (2S,4S)-2-methyl-2,4-dihydroxydihydrofuran-3-one in the intracellular. MNXR20792_i, no gene assigned.
- H2O + (2S,4S)-2-methyl-2,4-dihydroxydihydrofuran-3-one <-> (2S,4S)-2-methyl-2,3,3,4-tetrahydroxytetrahydrofuran in the intracellular. MNXR20794_i, no gene assigned.
- cyclic- 3,4-O-oxalyl-L-threonate <-> cyclic-2,3-O-oxalyl-L-threonate in the intracellular. MNXR22400_i, no gene assigned.
- a tRNA pseudouridine38-40 <-> a tRNA uridine38-40 in the intracellular. MNXR48354_i (EC 5.4.99.12), encoded by MetaCyc_GH39_642_MONOMER or MetaCyc_GH39_1103_MONOMER or MetaCyc_GH39_2231_MONOMER or MetaCyc_GH39_2688_MONOMER or MetaCyc_GH39_2709_MONOMER.
- H2O + 4-coumaroyl-CoA <-> 3-(4-hydroxyphenyl)-3-hydroxy-propionyl-CoA in the intracellular. MNXR21330_i (EC 4.2.1.17), encoded by MetaCyc_GH39_1615_MONOMER.
- 2,3-diketogulonate <-> 2-carboxy-L-xylonolactone in the intracellular. MNXR22398_i, no gene assigned.
- H2O + 2-carboxy-L-xylonolactone <-> H(+) + 2-carboxy-L-threo-pentonate in the intracellular. MNXR22399_i, no gene assigned.
- protein polypeptide chain + Arg-tRNA(Arg) <-> tRNA(Arg) + a [protein]-L-arginine in the intracellular. MNXR61880_i (EC 2.3.2.8), encoded by MetaCyc_GH39_2829_MONOMER.
- ditrans,octacis-undecaprenyl phosphate + UDP-N-acetylmuramoyl-L-alanyl-γ-D-glutamyl-L-lysyl-D-alanine <-> N-acetylmuramoyl-L-alanyl-γ-D-glutamyl-L-lysyl- D-alanyl-diphosphoundecaprenol + UMP(2-) in the intracellular. MNXR37391_i (EC 2.7.8.13), encoded by MetaCyc_GH39_2867_MONOMER.
- UDP-N-acetylmuramoyl-L-alanyl-gamma-D-glutamyl-L-lysyl-D-alanyl-D-alanine(3-) + ditrans,octacis-undecaprenyl phosphate <-> undecaprenyldiphosphonato-N-acetylmuramoyl-L-alanyl-D-gamma-glutamyl-L-lysyl-D-alanyl-D-alanine + UMP(2-) in the intracellular. MNXR36198_i (EC 2.7.8.13), encoded by MetaCyc_GH39_2867_MONOMER.
- UDP-N-acetylmuramoyl-L-alanyl-D-glutamyl-6-carboxy-L-lysyl-D-alanyl-D-alanine + trans,octacis-decaprenyl phosphate <-> N-acetylmuramoyl-pentapeptide-diphospho-decaprenol + UMP(2-) in the intracellular. MNXR62269_i (EC 2.7.8.-), encoded by MetaCyc_GH39_2867_MONOMER.
- H(+) + N-acetylglucosamine--N-acetylmuramyl-(pentapeptide) pyrophosphoryl-decaprenol + UDP <-> N-acetylmuramoyl-pentapeptide-diphospho-decaprenol + UDP-N-acetyl-alpha-D-glucosamine(2-) in the intracellular. MNXR62270_i (EC 2.4.1.227), encoded by MetaCyc_GH39_2870_MONOMER.
- UMP(2-) + H2O <-> uridine + phosphate in the intracellular. RXN-14025, no gene assigned.
- H2O + uridine <-> uracil + aldehydo-D-ribose in the intracellular. MNXR6175_i (EC 3.2.2.3), no gene assigned.
- H2O + cytidine <-> aldehydo-D-ribose + cytosine in the intracellular. MNXR5507_i (EC 3.2.2.-), no gene assigned.
- beta-D-ribose <-> aldehydo-D-ribose in the intracellular. MNXR24255_i, no gene assigned.
- a cis-Δ3-decenoyl-[acp] <-> a trans-Δ2-decenoyl-[acp] in the intracellular. MNXR20037_i (EC 5.3.3.14), no gene assigned.
- ATP + double-stranded DNA <-> a negatively supercoiled DNA + ADP + phosphate in the intracellular. MNXR61838_i (EC 5.99.1.3), encoded by MetaCyc_GH39_4_MONOMER or MetaCyc_GH39_1407_MONOMER.
- a negatively supercoiled DNA <-> a relaxed DNA in the intracellular. MNXR20040_i (EC 5.99.1.2), encoded by MetaCyc_GH39_11_MONOMER or MetaCyc_GH39_1941_MONOMER or MetaCyc_GH39_2154_MONOMER or MetaCyc_GH39_3118_MONOMER.
- H2O + adenosylcobalamin 5'-phosphate <-> adenosylcobalamin + phosphate in the intracellular. MNXR9339_i (EC 3.1.3.73), encoded by MetaCyc_GH39_1013_MONOMER.
- H2O + phosphatidylglycerophosphate (1-octadecenoyl(9Z), 2-palmitoyl) <-> phosphate + 1-18:1-2-16:0-phosphatidylglycerol in the intracellular. MNXR62919_i (EC 3.1.3.27), encoded by MetaCyc_GH39_1863_MONOMER.
- 2-Hydroxy-2,4-pentadienoate <-> (3Z)-2-oxopent-3-enoate in the intracellular. MNXR63002_i, no gene assigned.
- AMP + RNase II substrate with no poly-A tail <-> RNase II poly-A substrate mRNA in the intracellular. MNXR24324_i (EC 3.1.13.1), encoded by MetaCyc_GH39_2827_MONOMER.
- an epoxyqueuosine34 in tRNA <-> queuosine at position 34 of a tRNA in the intracellular. MNXR49556_i, no gene assigned.
- a cis-2-enoyl-CoA + H2O <-> a (3R)-3-hydroxyacyl-CoA in the intracellular. MNXR22956_i (EC 4.2.1.17), encoded by MetaCyc_GH39_1615_MONOMER.
- H2O + a trans-2-enoyl-CoA <-> a (3R)-3-hydroxyacyl-CoA in the intracellular. MNXR22911_i (EC 4.2.1.119), encoded by MetaCyc_GH39_1615_MONOMER.
- (S)-4,5-dihydroxypentane-2,3-dione <-> (2R,4S)-2-methyl-2,4-dihydroxydihydrofuran-3-one in the intracellular. MNXR62124_i, no gene assigned.
- H2O + (2R,4S)-2-methyl-2,4-dihydroxydihydrofuran-3-one <-> (2R,4S)-2-methyltetrahydrofuran-2,3,3,4-tetrol in the intracellular. MNXR62125_i, no gene assigned.
- glycolaldehyde + 2-amino-6-(hydroxymethyl)-7,8-dihydropteridin-4-ol <-> 7,8-dihydromonapterin in the intracellular. MNXR62226_i (EC 4.1.2.25), encoded by MetaCyc_GH39_33_MONOMER.
- H(+) + a kanamycin-3-phosphate + ADP <-> kanamycins + ATP in the intracellular. MNXR20475_i (EC 2.7.1.95), encoded by MetaCyc_GH39_1093_MONOMER or MetaCyc_GH39_2963_MONOMER.
- a peptidoglycan polymer <-> a peptidoglycan polymer with GlcNAc end + a peptidoglycan polymer with 1,6-anhydromuropeptide end in the intracellular. MNXR24217_i (EC 3.2.1.-), encoded by MetaCyc_GH39_2029_MONOMER.
- double-stranded DNA <-> a 5'-phosphooligonucleotide in the intracellular. MNXR63859_i (EC 3.1.11.5), encoded by MetaCyc_GH39_113_MONOMER or MetaCyc_GH39_114_MONOMER or MetaCyc_GH39_115_MONOMER.
- a 3'-terminal unsaturated sugar + a 5'-phosphopolynucleotide <-> a DNA containing abasic site in the intracellular. MNXR20028_i (EC 4.2.99.18), encoded by MetaCyc_GH39_585_MONOMER.
- ATP + protein polypeptide chain <-> a phosphoprotein + ADP in the intracellular. ATP:protein phosphotransferase (EC 2.7.1.13, 2.7.11.1, 2.7.11.10, 2.7.11.11, 2.7.11.12, 2.7.11.13, 2.7.11.17, 2.7.11.21, 2.7.11.22, 2.7.11.24, 2.7.11.25, 2.7.11.30, 2.7.11.8, 2.7.11.9, 2.7.12.1, 2.7.12.2), encoded by MetaCyc_GH39_252_MONOMER or MetaCyc_GH39_2951_MONOMER or MetaCyc_GH39_3241_MONOMER.
- CMP + H2O <-> cytidine + phosphate in the intracellular. RXN-14026, no gene assigned.
- H2O + a protein L-serine phosphate <-> a [protein]-L-serine + phosphate in the intracellular. MNXR24087_i (EC 3.1.3.-), encoded by MetaCyc_GH39_3240_MONOMER.
- peptidylproline (ω = 180) <-> peptidylproline (ω = 0) in the intracellular. MNXR49336_i (EC 5.2.1.8), encoded by MetaCyc_GH39_967_MONOMER or MetaCyc_GH39_1718_MONOMER or MetaCyc_GH39_2915_MONOMER.
- (6R)-5,10-methenyltetrahydrofolate + ADP + phosphate <-> (6S)-5-formyltetrahydrofolate(2-) + ATP in the intracellular. MNXR2316_i (EC 6.3.3.2), encoded by MetaCyc_GH39_1269_MONOMER.
- a peptidoglycan dimer (meso-diaminopimelate containing) + 2 H2O <-> a peptidoglycan with D,D cross-links (meso-diaminopimelate containing) + 2 D-alanine zwitterion + Undecaprenyl diphosphate in the intracellular. MNXR62348_i (EC 3.4.16.4), encoded by MetaCyc_GH39_2864_MONOMER.
- 4 H2O + 2 a peptidoglycan dimer (mycobacteria) <-> H(+) + a peptidoglycan with L,D cross-links (mycobacteria) + 4 D-alanine zwitterion + ω, mono-trans,octa-cis-decaprenyl diphosphate in the intracellular. MNXR21181_i, no gene assigned.
- H(+) + ω, mono-trans,octa-cis-decaprenyl diphosphate + a peptidoglycan dimer (mycobacteria) <-> 2 N-acetylglucosamine--N-acetylmuramyl-(pentapeptide) pyrophosphoryl-decaprenol in the intracellular. MNXR21372_i (EC 2.4.1.-), no gene assigned.
- 4 H2O + 2 a peptidoglycan dimer (mycobacteria) <-> H(+) + a peptidoglycan with D,D cross-links (mycobacteria) + 4 D-alanine zwitterion + ω, mono-trans,octa-cis-decaprenyl diphosphate in the intracellular. MNXR21182_i, no gene assigned.
- undecaprenyldiphosphonato-N-acetyl-(N-acetylglucosaminyl)muramoyl-L-alanyl-gamma-D-glutamyl-L-lysyl-D-alanyl-D-alanine + peptidoglycan <-> peptidoglycan + Undecaprenyl diphosphate in the intracellular. MNXR61525_i (EC 2.4.1.129), no gene assigned.
- H(+) + a peptidoglycan dimer (meso-diaminopimelate containing) + Undecaprenyl diphosphate <-> 2 N-acetylmuramoyl-L-alanyl-D-glutamyl-meso-2,6-diaminopimelyl-D-alanyl-D-alanine-diphosphoundecaprenyl-N-acetylglucosamine in the intracellular. MNXR63920_i (EC 2.4.1.129), encoded by MetaCyc_GH39_2864_MONOMER.
- an insertion sequence element IS30 <-> an insertion sequence IS30 with integrated transposon in the intracellular. MNXR24206_i (EC 2.7.7.-), encoded by MetaCyc_GH39_2622_MONOMER or MetaCyc_GH39_3225_MONOMER.
- H2O + Asn-tRNA(Asn) <-> 2 H(+) + L-asparagine zwitterion + tRNA(Asn) in the intracellular. MNXR62606_i (EC 3.1.1.29), encoded by MetaCyc_GH39_1263_MONOMER.
- H2O + 1,6-anhydro-N-acetyl-beta-muramate + ATP <-> H(+) + N-acetyl-beta-muramate 6-phosphate + ADP in the intracellular. ATP:1,6-anhydro-N-acetylmuramate 6-phosphotransferase (EC 2.7.1.170), encoded by MetaCyc_GH39_2914_MONOMER.
- single-stranded DNA <-> a short RNA Segment in the intracellular. MNXR63873_i (EC 2.7.7.-), encoded by MetaCyc_GH39_2417_MONOMER.
- ADP-D-ribosyl-(dinitrogen reductase) <-> a dinitrogen reductase + ADP-D-ribose in the intracellular. MNXR19817_i (EC 3.2.2.24), encoded by MetaCyc_GH39_1679_MONOMER.
- H2O + a trans-2-enoyl-CoA <-> a (3S)-3-hydroxyacyl-CoA in the intracellular. MNXR20333_i (EC 4.2.1.17, 4.2.1.74), encoded by MetaCyc_GH39_1615_MONOMER.
- a protein with correct disulfide bonds <-> a protein with incorrect disulfide bonds in the intracellular. MNXR20038_i (EC 5.3.4.1), encoded by MetaCyc_GH39_97_MONOMER.
- 2'-deoxynucleoside 5'-phosphate (0) + ADP <-> ATP + deoxyribonucleoside in the intracellular. MNXR36219_i (EC 2.7.1.145), encoded by MetaCyc_GH39_2075_MONOMER.
- H2O + 5-chloro-4-hydroxy-2-oxopentanoate <-> 5-chloro-5-deoxy-D-ribonate in the intracellular. MNXR21669_i (EC 4.2.1.-), encoded by MetaCyc_GH39_1143_MONOMER or MetaCyc_GH39_1910_MONOMER.
- GlcNAc-1,6-anhMurNAc-L-Ala-γ-D-Glu-DAP-D-Ala + H2O <-> N-acetyl-β-D-glucosamine(anhydrous)-N-acetylmuramate + L-alanyl-gamma-D-glutamyl-meso-diaminopimelate-D-alanine in the intracellular. MNXR24228_i (EC 3.5.1.28), encoded by MetaCyc_GH39_2560_MONOMER.
- an AP(apurinic or apyrimidinic) site created by glycosylic bond cleavage <-> a damaged DNA (purine or pyrimidine) in the intracellular. MNXR24139_i (EC 3.2.2.23), encoded by MetaCyc_GH39_557_MONOMER.
- H2O + a protein-L-tyrosine phosphate <-> a [protein]-L-tyrosine + phosphate in the intracellular. MNXR20666_i (EC 3.1.3.48), encoded by MetaCyc_GH39_1190_MONOMER or MetaCyc_GH39_1557_MONOMER or MetaCyc_GH39_2842_MONOMER.
- H(+) + serine zwitterion + phosphate <-> H(+) + O-phosphonatooxyserine(2-) + H2O in the intracellular. MNXR56429_i (EC 3.1.3.3), encoded by MetaCyc_GH39_2715_MONOMER.
- acetoacetate + butanoyl-CoA <-> butyrate + acetoacetyl-CoA in the intracellular. MNXR61623_i (EC 2.8.3.9), no gene assigned.
- DNA combined with exogenous DNA to form a recombinational junction <-> resolution of recombinational junction formation of two intact strands in the intracellular. MNXR19655_i (EC 3.1.22.4), encoded by MetaCyc_GH39_145_MONOMER or MetaCyc_GH39_2993_MONOMER.
- ADP + single-stranded DNA + phosphate <-> a supercoiled duplex DNA + ATP in the intracellular. MNXR63871_i, encoded by MetaCyc_GH39_334_MONOMER or MetaCyc_GH39_1236_MONOMER or MetaCyc_GH39_1242_MONOMER or MetaCyc_GH39_2251_MONOMER or MetaCyc_GH39_2473_MONOMER or MetaCyc_GH39_3160_MONOMER.
- sn-glycerol 1-phosphate(2-) + a diacylglycerol prolipoprotein <-> a prolipoprotein + sn-glycerol 3-phosphate(2-) in the intracellular. MNXR63856_i, encoded by MetaCyc_GH39_1243_MONOMER.
- hexadecanedioyl-CoA: C37H60N7O19P3S + sn-glycerol 3-phosphate(2-) <-> CoA + 1-C16:0-DCA-2-LPA: C19H35O9P in the intracellular. RXN-13805, encoded by MetaCyc_GH39_34_MONOMER.
- H2O + 3-trans,5-cis-tetradecadienoyl-CoA <-> H(+) + CoA + 3-trans,5-cis-tetradecadienoate in the intracellular. MNXR63918_i (EC 3.1.2.-), no gene assigned.
- 10-formyltetrahydrofolate-4a-carbinolamine: C20H21N7O8 <-> q-10-formyldihydrofolate: C20H19N7O7 + H2O in the intracellular. RXN-13908, encoded by MetaCyc_GH39_2558_MONOMER.
- glycine + L-tyrosine zwitterion + L-aspartate(1-) + L-lysinium(1+) + L-threonine zwitterion + L-isoleucine zwitterion + L-leucine zwitterion + L-valine zwitterion + L-argininium(1+) + L-asparagine zwitterion + glutamate(1-) + L-glutamine zwitterion + L-proline + L-histidine zwitterion + L-alanine zwitterion + L-serine + L-cysteine zwitterion + L-methionine zwitterion + L-phenylalanine + L-tryptophan zwitterion + AMP + GMP(3-) + CMP + UMP(2-) + dAMP + dGMP(2-) + dCMP(2-) + dTMP + glycogen + ATP -> ADP + phosphate + biomass in the biomass. BIOMASS_REACTION, no gene assigned.
- ATP + long chain polyphosphate <-> long chain polyphosphate + ADP in the intracellular. MNXR20651_i (EC 2.7.4.1), encoded by MetaCyc_GH39_811_MONOMER or MetaCyc_GH39_1435_MONOMER or MetaCyc_GH39_1452_MONOMER.
- H(+) + 5-(methylsulfanyl)-2,3-dioxopentyl phosphate(2-) <-> 5-(methylsulfanyl)-2,3-dioxopentyl phosphate(2-) in the intracellular. MNXR20759_i (EC 5.3.2.5), encoded by MetaCyc_GH39_645_MONOMER.
- polypeptide <-> 2 polypeptide in the intracellular. MNXR19827_i (EC 3.4.11.-, 3.4.11.2, 3.4.21.-), encoded by MetaCyc_GH39_1431_MONOMER.